Tryptophan metabolism - Escherichia coli 55989 (EAEC)
KEGG pathway eck00380
Organism: Escherichia coli 55989 (EAEC) (Prokaryotes > Bacteria > Enterobacteria > Escherichia)
Genes are placed on KEGG's reference pathway by orthology. The organism may not use every step.
Class: Metabolism > Amino acid metabolism

## Reactions
  L-Tryptophan => Indole. L-Tryptophan + H2O <=> Indole + Pyruvate + Ammonia (R00673, EC 4.1.99.1). Catalysed by tryptophanase: tnaA (EC55989_4178).
  3-Hydroxyanthranilate => Cinnavalininate. 2 3-Hydroxyanthranilate + 4 Oxygen <=> Cinnavalininate + 2 Superoxide + 2 Hydrogen peroxide + 2 H+ (R02670, EC 1.11.1.21, 1.11.1.6). Catalysed by catalase: katE (EC55989_1900); catalase-peroxidase: katG (EC55989_4425).
  2-Oxoadipate => Glutaryl-CoA. 2-Oxoadipate + CoA + NAD+ <=> Glutaryl-CoA + CO2 + NADH + H+ (R01933, EC 1.2.1.-). Catalysed by dihydrolipoyl dehydrogenase: lpd (EC55989_0109); 2-oxoglutarate dehydrogenase E2 component (dihydrolipoamide succinyltransferase): sucB (EC55989_0710).
  Crotonoyl-CoA => (S)-3-Hydroxybutanoyl-CoA. (S)-3-Hydroxybutanoyl-CoA <=> Crotonoyl-CoA + H2O (R03026, EC 4.2.1.17). Catalysed by enoyl-CoA hydratase: paaF (EC55989_1529); 3-hydroxyacyl-CoA dehydrogenase / enoyl-CoA hydratase / 3-hydroxybutyryl-CoA epimerase: yfcX (EC55989_2585); 3-hydroxyacyl-CoA dehydrogenase / enoyl-CoA hydratase / 3-hydroxybutyryl-CoA epimerase / enoyl-CoA isomerase: fadB (EC55989_4321).
  (S)-3-Hydroxybutanoyl-CoA => Acetoacetyl-CoA. (S)-3-Hydroxybutanoyl-CoA + NAD+ <=> Acetoacetyl-CoA + NADH + H+ (R01975, EC 1.1.1.35). Catalysed by 3-hydroxyacyl-CoA dehydrogenase / enoyl-CoA hydratase / 3-hydroxybutyryl-CoA epimerase: yfcX; 3-hydroxyacyl-CoA dehydrogenase / enoyl-CoA hydratase / 3-hydroxybutyryl-CoA epimerase / enoyl-CoA isomerase: fadB.
  Acetoacetyl-CoA => Acetyl-CoA. 2 Acetyl-CoA <=> CoA + Acetoacetyl-CoA (R00238, EC 2.3.1.9). Catalysed by acetyl-CoA C-acetyltransferase: yqeF (EC55989_3121).
